Cell Envelope Biosynthesis in Aster yellows witches broom phytoplasma AYWB
Subsystem of EMBL GEMs Aster yellows witches broom phytoplasma AYWB, a genome-scale metabolic model of Aster yellows witches broom phytoplasma AYWB. It holds 13 reactions.
The model file names no subsystems; reactions are grouped by the subsystem or pathway that their identifiers have in BiGG, VMH, KEGG or MetaCyc, so a group may be only a fragment of its pathway.

1. Acyl-[acyl-carrier-protein] synthetase  (n-C16:1) (AACPS4)
   Acyl carrier protein + ATP + Hexadecenoate (n-C16:1) → AMP + Cis-hexadec-9-enoyl-[acyl-carrier protein] (n-C16:1) + Diphosphate  (cytosol)

2. Acyl-[acyl-carrier-protein] synthetase  (n-C18:1) (AACPS5)
   Acyl carrier protein + ATP + Octadecenoate (n-C18:1) → AMP + Cis-octadec-11-enoyl-[acyl-carrier protein] (n-C18:1) + Diphosphate  (cytosol)

3. Acyl-[acyl-carrier-protein] synthetase  (n-C18:0) (AACPS6), EC 6.2.1.20
   Acyl carrier protein + ATP + Octadecanoate (n-C18:0) → AMP + Octadecanoyl-ACP (n-C18:0ACP) + Diphosphate  (cytosol)

4. Acyl-[acyl-carrier-protein] synthetase  (n-C12:0) (AACPS7), EC 6.2.1.
   Acyl carrier protein + ATP + Dodecanoate (n-C12:0) → AMP + Dodecanoyl-ACP (n-C12:0ACP) + Diphosphate  (cytosol)

5. Fatty-acid-CoA thioesterase (tetradecanoate) (FACOAE140), EC 3.1.2.2
   H2O + Tetradecanoyl-CoA (n-C14:0CoA) → CoA + H+ + Tetradecanoate (n-C14:0)  (cytosol)

6. Acyl-[acyl-carrier-protein] synthetase (n-C14:0) (AACPS1), EC 6.2.1.20
   Acyl carrier protein + ATP + Tetradecanoate (n-C14:0) → AMP + Myristoyl-ACP (n-C14:0ACP) + Diphosphate  (cytosol)

7. Fatty-acid-CoA thioesterase (hexadecanoate) (FACOAE160), EC 3.1.2.22
   H2O + Palmitoyl-CoA (n-C16:0CoA) → CoA + H+ + Hexadecanoate (n-C16:0)  (cytosol)

8. Acyl-[acyl-carrier-protein] synthetase  (n-C16:0) (AACPS3), EC 6.2.1.20
   Acyl carrier protein + ATP + Hexadecanoate (n-C16:0) → AMP + Palmitoyl-ACP (n-C16:0ACP) + Diphosphate  (cytosol)

9. Fatty-acid-CoA ligase (tetradecenoate transport via vectoral Co-A coupling) (FACOAL141t2pp)
   ATP [cytosol] + CoA [cytosol] + H+ [periplasm] + Tetradecenoate (n-C14:1) [periplasm] → AMP [cytosol] + H+ [cytosol] + Diphosphate [cytosol] + Tetradecenoyl-CoA (n-C14:1CoA) [cytosol]

10. Fatty-acid-CoA thioesterase (tetradecenoate) (FACOAE141)
   H2O + Tetradecenoyl-CoA (n-C14:1CoA) → CoA + H+ + Tetradecenoate (n-C14:1)  (cytosol)

11. Fatty-acid-CoA ligase (hexadecenoate transport via vectoral Co-A coupling) (FACOAL161t2pp)
   ATP [cytosol] + CoA [cytosol] + H+ [periplasm] + Hexadecenoate (n-C16:1) [periplasm] → AMP [cytosol] + H+ [cytosol] + Hexadecenoyl-CoA (n-C16:1CoA) [cytosol] + Diphosphate [cytosol]

12. Fatty-acid-CoA ligase (octadecanoate transport via vectoral Co-A coupling) (FACOAL180t2pp)
   ATP [cytosol] + CoA [cytosol] + H+ [periplasm] + Octadecanoate (n-C18:0) [periplasm] → AMP [cytosol] + H+ [cytosol] + Diphosphate [cytosol] + Stearoyl-CoA (n-C18:0CoA) [cytosol]

13. PBP substrate translocator (UAAGMDt)
   Undecaprenyl-diphospho-N-acetylmuramoyl-(N-acetylglucosamine)-L-ala-D-glu-meso-2,6-diaminopimeloyl-D-ala-D-ala [cytosol] ⇌ Undecaprenyl-diphospho-N-acetylmuramoyl-(N-acetylglucosamine)-L-ala-D-glu-meso-2,6-diaminopimeloyl-D-ala-D-ala [extracellular space]